One subsystem of Diaphorobacter-nitroreducens (paromita98/RECONSTRUCTION-OF-GENOME-SCALE-METABOLIC-MODEL), a genome-scale metabolic model of Diaphorobacter nitroreducens: 8 reactions and 7 genes.

- ATP + L-Aspartate <-> ADP + 4-Phospho-L-aspartate in the cytosol. ATP:L-aspartate 4-phosphotransferase (EC 2.7.2.4), encoded by NZ_CP016278_1_603804_605039.
- Phosphate + NADP + L-Aspartate4-semialdehyde <-> H+ + NADPH + 4-Phospho-L-aspartate in the cytosol. L-Aspartate-4-semialdehyde:NADP+ oxidoreductase (phosphorylating) (EC 1.2.1.11), encoded by NZ_CP016278_1_189354_188239.
- Pyruvate + L-Aspartate4-semialdehyde -> H2O + H+ + (2S,4S)-4-Hydroxy-2,3,4,5-tetrahydrodipicolinate in the cytosol. L-Aspartate-4-semialdehyde hydro-lyase (adding pyruvate and cyclizing) (EC 4.3.3.7, 4.2.1.52), encoded by NZ_CP016278_1_2234261_2235103.
- H+ + NADH + (2S,4S)-4-Hydroxy-2,3,4,5-tetrahydrodipicolinate -> H2O + NAD + tetrahydrodipicolinate in the cytosol. 2,3,4,5-Tetrahydrodipicolinate:NAD+ oxidoreductase (EC 1.17.1.8, 1.3.1.26), encoded by NZ_CP016278_1_3534729_3535520.
- H+ + NADPH + (2S,4S)-4-Hydroxy-2,3,4,5-tetrahydrodipicolinate -> H2O + NADP + tetrahydrodipicolinate in the cytosol. 2,3,4,5-Tetrahydrodipicolinate:NADP+ oxidoreductase (EC 1.17.1.8, 1.3.1.26), encoded by NZ_CP016278_1_3534729_3535520.
- H2O + N-acetyl-LL-2,6-diaminopimelate -> Acetate + LL-2,6-Diaminopimelate in the cytosol. N6-Acetyl-LL-2,6-diaminoheptanedioate amidohydrolase (EC 3.5.1.47, 3.1.1.62), encoded by NZ_CP016278_1_2786096_2785110.
- LL-2,6-Diaminopimelate <-> meso-2,6-Diaminopimelate in the cytosol. LL-2,6-Diaminoheptanedioate 2-epimerase (EC 5.1.1.7), encoded by NZ_CP016278_1_3801194_3802063.
- H+ + meso-2,6-Diaminopimelate -> CO2 + L-Lysine in the cytosol. meso-2,6-diaminoheptanedioate carboxy-lyase (L-lysine-forming) (EC 4.1.1.20), encoded by NZ_CP016278_1_2449427_2450677.

Subsystem: L-lysine biosynthesis II